One subsystem of 644_or_mb1_mdr_rdr_dp_mb2_lib_bz_fix (JorgeAEP/JorgeEspejel_MasterThesis), a genome-scale metabolic model of an organism or community that the file does not name: 6 reactions and 9 genes.
The model file names no subsystems; reactions are grouped by the subsystem or pathway that their identifiers have in BiGG, VMH, KEGG or MetaCyc, so a group may be only a fragment of its pathway.

reaction | equation | compartment | EC | gene rule | PMID
Lacaldehyde reductase (R-propane-1,2-diol forming) | H+ + D-Lactaldehyde + NADH ⇌ (R)-Propane-1,2-diol + NAD+ | cytosol | 1.1.1.77 | - | -
Methylglyoxal synthase | Dihydroxyacetone phosphate → Methylglyoxal + Phosphate | cytosol | 4.2.3.3 | JMCDPC_01530 (can also be spontaneous) | -
Aldose reductase (methylglyoxal) | H+ + Methylglyoxal + NADPH → Acetol cytosol + NADP+ | cytosol | 1.1.1.- | JMCDPC_01153 or JMCDPC_03261 or JMCDPC_03384 or JMCDPC_04466 | -
L-Lactaldehyde:NADP+ 1-oxidoreductase | H+ + Methylglyoxal + NADPH → L-Lactaldehyde + NADP+ | cytosol | 1.1.1.283, 1.2.1.49 | JMCDPC_04803 | -
Lactoylglutathione lyase | Reduced glutathione + Methylglyoxal → (R)-S-Lactoylglutathione | cytosol | 4.4.1.5 | JMCDPC_01289 or JMCDPC_02975 | -
Hydroxyacylglutathione hydrolase | H2O + (R)-S-Lactoylglutathione → Reduced glutathione + H+ + D-Lactate | cytosol | 3.1.2.6 | JMCDPC_02417 | -

Genes: JMCDPC_01153, JMCDPC_03261, JMCDPC_03384, JMCDPC_04466, JMCDPC_02417, JMCDPC_04803, JMCDPC_01289, JMCDPC_02975, JMCDPC_01530

Subsystem: Methylglyoxal Metabolism